Carbon fixation in photosynthetic organisms in Pectobacterium carotovorum subsp. carotovorum (strain PC1)
Subsystem of Path2Models BMID000000141221, a genome-scale metabolic model of Pectobacterium carotovorum subsp. carotovorum (strain PC1). It holds 20 reactions and 24 genes.
The model assigns no subsystems; reactions are grouped by the KEGG pathway of their KEGG reaction, so a group may be only a fragment of its pathway. Arrows are two-way because the pipeline did not curate directions.

1. D-fructose-1,6-bisphosphate D-glyceraldehyde-3-phosphate-lyase (glycerone-phosphate-forming), EC 4.1.2.13
   D-fructofuranose 1,6-bisphosphate(4-) <=> D-glyceraldehyde 3-phosphate + glycerone phosphate  (intracellular)
   Genes: PC1_0323 or PC1_0324 or PC1_3700
   KEGG R01068, R01070

2. D-glyceraldehyde-3-phosphate:NAD+ oxidoreductase (phosphorylating), EC 1.2.1.12, 1.2.1.13, 1.2.1.59
   H(+) + NADH(2-) + 3-phosphonato-D-glyceroyl phosphate(4-) <=> D-glyceraldehyde 3-phosphate + NAD(+) + phosphate  (intracellular)
   Genes: PC1_1965
   KEGG R01061

3. D-glyceraldehyde-3-phosphate aldose-ketose-isomerase, EC 5.3.1.1
   glycerone phosphate <=> D-glyceraldehyde 3-phosphate  (intracellular)
   Genes: PC1_0154 or PC1_0752
   KEGG R01015

4. Sedoheptulose-7-phosphate:D-glyceraldehyde-3-phosphate glycolaldehyde transferase, EC 2.2.1.1
   sedoheptulose 7-phosphate(2-) + D-glyceraldehyde 3-phosphate <=> D-xylulose 5-phosphate(2-) + D-ribose 5-phosphate  (intracellular)
   Genes: PC1_0745 or PC1_3703
   KEGG R01641

5. D-ribose-5-phosphate aldose-ketose-isomerase, EC 5.3.1.20, 5.3.1.6
   D-ribulose 5-phosphate(2-) <=> D-ribose 5-phosphate  (intracellular)
   Genes: PC1_0747 or PC1_3683
   KEGG R01056

6. D-Ribulose-5-phosphate 3-epimerase, EC 5.1.3.1
   D-xylulose 5-phosphate(2-) <=> D-ribulose 5-phosphate(2-)  (intracellular)
   Genes: PC1_3879
   KEGG R01529

7. ATP:D-ribulose-5-phosphate 1-phosphotransferase, EC 2.7.1.19
   H(+) + D-ribulose 1,5-bisphosphate(4-) + ADP <=> D-ribulose 5-phosphate(2-) + ATP  (intracellular)
   Genes: PC1_3851
   KEGG R01523

8. D-Fructose 6-phosphate:D-glyceraldehyde-3-phosphate glycolaldehyde transferase, EC 2.2.1.1
   D-xylulose 5-phosphate(2-) + D-erythrose 4-phosphate(2-) <=> D-glyceraldehyde 3-phosphate + beta-D-fructofuranose 6-phosphate(2-)  (intracellular)
   Genes: PC1_0745 or PC1_3703
   KEGG R01067, R01830

9. D-glyceraldehyde-3-phosphate:NADP+ oxidoreductase (phosphorylating), EC 1.2.1.13, 1.2.1.59
   H(+) + 3-phosphonato-D-glyceroyl phosphate(4-) + NADPH <=> NADP(+) + D-glyceraldehyde 3-phosphate + phosphate  (intracellular)
   Genes: PC1_1965
   KEGG R01063

10. (S)-Malate:NADP+ oxidoreductase(oxaloacetate-decarboxylating), EC 1.1.1.38, 1.1.1.39, 1.1.1.40, 4.1.1.3
   CO(2) + pyruvate + NADPH <=> NADP(+) + (S)-malate  (intracellular)
   Genes: PC1_0754
   KEGG R00216

11. (S)-malate:NAD+ oxidoreductase, EC 1.1.1.299, 1.1.1.37, 1.1.1.38
   H(+) + NADH(2-) + oxaloacetate <=> NAD(+) + (S)-malate  (intracellular)
   Genes: PC1_0553
   KEGG R00342

12. (S)-malate:NAD+ oxidoreductase (decarboxylating), EC 1.1.1.38, 1.1.1.39, 1.1.1.40, 4.1.1.3
   NAD(+) + (S)-malate <=> NADH(2-) + CO(2) + pyruvate  (intracellular)
   Genes: PC1_1494 or PC1_0754
   KEGG R00214

13. ATP:oxaloacetate carboxy-lyase (transphosphorylating;phosphoenolpyruvate-forming), EC 4.1.1.49
   CO(2) + ADP + phosphoenolpyruvate <=> ATP + oxaloacetate  (intracellular)
   Genes: PC1_3896 or PC1_4065
   KEGG R00341

14. L-Aspartate:2-oxoglutarate aminotransferase, EC 2.6.1.1
   oxaloacetate + L-glutamate <=> 2-oxoglutarate + L-aspartate(1-)  (intracellular)
   Genes: PC1_1783 or PC1_2774
   KEGG R00355

15. L-Alanine:2-oxoglutarate aminotransferase, EC 2.6.1.2
   pyruvate + L-glutamate <=> 2-oxoglutarate + L-alanine zwitterion  (intracellular)
   Genes: PC1_2774 or PC1_1783
   KEGG R00258

16. phosphate:oxaloacetate carboxy-lyase (adding phosphate;phosphoenolpyruvate-forming), EC 4.1.1.31
   H(+) + oxaloacetate + phosphate <=> CO(2) + H2O + phosphoenolpyruvate  (intracellular)
   Genes: PC1_4065 or PC1_3896
   KEGG R00345

17. (S)-malate:NADP+ oxidoreductase, EC 1.1.1.299, 1.1.1.82
   H(+) + oxaloacetate + NADPH <=> NADP(+) + (S)-malate  (intracellular)
   Genes: PC1_0553
   KEGG R00343

18. D-Fructose-1,6-bisphosphate 1-phosphohydrolase, EC 3.1.3.11
   H2O + D-fructofuranose 1,6-bisphosphate(4-) <=> beta-D-fructofuranose 6-phosphate(2-) + phosphate  (intracellular)
   Genes: PC1_0158 or PC1_3714 or PC1_0140 or PC1_1956
   KEGG R00762, R04780

19. Sedoheptulose 1,7-bisphosphate D-glyceraldehyde-3-phosphate-lyase, EC 4.1.2.-, 4.1.2.13
   D-erythrose 4-phosphate(2-) + glycerone phosphate <=> sedoheptulose 1,7-bisphosphate(4-)  (intracellular)
   Genes: PC1_0323 or PC1_0324 or PC1_3700
   KEGG R01829

20. ATP:3-phospho-D-glycerate 1-phosphotransferase, EC 2.7.2.3
   3-phosphonato-D-glyceroyl phosphate(4-) + ADP <=> 3-phospho-D-glycerate + ATP  (intracellular)
   Genes: PC1_3701
   KEGG R01512

Genes: PC1_0323, PC1_0324, PC1_3700, PC1_1965, PC1_0154, PC1_0752, PC1_0158, PC1_3714, PC1_0140, PC1_1956, PC1_3701, PC1_3896, PC1_4065, PC1_0553, PC1_0745, PC1_3703, PC1_0747, PC1_3683, PC1_3879, PC1_1783, PC1_2774, PC1_1494, PC1_0754, PC1_3851